Glycerophospholipid metabolism in Oscillibacter nov ERR1022407 (part 2 of 2)
Subsystem of AGORA2 Oscillibacter nov ERR1022407, a genome-scale metabolic model of Oscillibacter nov ERR1022407, version 2.01. It holds 147 reactions and 16 genes.
Reactions are grouped by the subsystem they have in other AGORA2 strains.

77. anteisoheptadecanoyl-phosphatidate cytidylyltransferase, EC 2.7.7.41
   CTP + H+ + 1,2-dianteisoheptadecanoyl-sn-glycerol 3-phosphate (14-methyl-hexadecanoyl, anteiso-C17) => CDP-1,2-dianteisoheptadecanoylglycerol (14-methyl-hexadecanoyl, anteiso-C17) + Diphosphate  (cytoplasm)
   Genes: ERR1022407.contigs.RAST.CDS.1726

78. anteisoheptadecanoyl-CDPdiacylglycerolsn-glycerol-3-phosphate 3-phosphatidyltransferase, EC 2.7.8.5
   CDP-1,2-dianteisoheptadecanoylglycerol (14-methyl-hexadecanoyl, anteiso-C17) + Glycerol 3-phosphate => CMP + H+ + Phosphatidylglycerophosphate (14-methyl-hexadecanoyl, anteiso-C17)  (cytoplasm)
   Genes: ERR1022407.contigs.RAST.CDS.2775 or ERR1022407.contigs.RAST.CDS.283

79. anteisoheptadecanoyl-Phosphatidylglycerophosphate phosphohydrolase, EC 3.1.3.27
   H2O + Phosphatidylglycerophosphate (14-methyl-hexadecanoyl, anteiso-C17) => Phosphatidylglycerol (14-methyl-hexadecanoyl, anteiso-C17) + phosphate  (cytoplasm)
   Genes: ERR1022407.contigs.RAST.CDS.1349

80. anteisoheptadecanoyl-CDPdiacylglycerol-serine O-phosphatidyltransferase, EC 2.7.8.8
   CDP-1,2-dianteisoheptadecanoylglycerol (14-methyl-hexadecanoyl, anteiso-C17) + L-serine => CMP + H+ + Phosphatidylserine (14-methyl-hexadecanoyl, anteiso-C17)  (cytoplasm)

81. anteisoheptadecanoyl-phosphatidylserine decarboxylase, EC 4.1.1.65
   H+ + Phosphatidylserine (14-methyl-hexadecanoyl, anteiso-C17) => CO2 + Phosphatidylethanolamine (14-methyl-hexadecanoyl, anteiso-C17)  (cytoplasm)

82. isotetradecanoyl-glycerol-3-phosphate O-acyltransferase, EC 2.3.1.15
   Glycerol 3-phosphate + H+ + fa1coa,Iso-C14:0 CoA Isotetradecanoyl-CoA => 1-isotetradecanoyl-sn-glycerol 3-phosphate (12-methyl-tridecanoyl, iso-C14) + CoA  (cytoplasm)
   Genes: ERR1022407.contigs.RAST.CDS.1743 and ERR1022407.contigs.RAST.CDS.738

83. isotetradecanoyl-1-acylglycerol-3-phosphate O-acyltransferase, EC 2.3.1.51
   1-isotetradecanoyl-sn-glycerol 3-phosphate (12-methyl-tridecanoyl, iso-C14) + fa1coa,Iso-C14:0 CoA Isotetradecanoyl-CoA => CoA + H+ + 1,2-diisotetradecanoyl-sn-glycerol 3-phosphate (12-methyl-tridecanoyl, iso-C14)  (cytoplasm)
   Genes: ERR1022407.contigs.RAST.CDS.2215

84. isotetradecanoyl-phosphatidate cytidylyltransferase, EC 2.7.7.41
   CTP + H+ + 1,2-diisotetradecanoyl-sn-glycerol 3-phosphate (12-methyl-tridecanoyl, iso-C14) => CDP-1,2-diisotetradecanoylglycerol (12-methyl-tridecanoyl, iso-C14) + Diphosphate  (cytoplasm)
   Genes: ERR1022407.contigs.RAST.CDS.1726

85. isotetradecanoyl-CDPdiacylglycerolsn-glycerol-3-phosphate 3-phosphatidyltransferase, EC 2.7.8.5
   CDP-1,2-diisotetradecanoylglycerol (12-methyl-tridecanoyl, iso-C14) + Glycerol 3-phosphate => CMP + H+ + Phosphatidylglycerophosphate (12-methyltridecanoyl, iso-C14)  (cytoplasm)
   Genes: ERR1022407.contigs.RAST.CDS.283 or ERR1022407.contigs.RAST.CDS.2775

86. isotetradecanoyl-Phosphatidylglycerophosphate phosphohydrolase, EC 3.1.3.27
   H2O + Phosphatidylglycerophosphate (12-methyltridecanoyl, iso-C14) => Phosphatidylglycerol (12-methyltridecanoyl, iso-C14) + phosphate  (cytoplasm)
   Genes: ERR1022407.contigs.RAST.CDS.1349

87. isopentadecanoyl-glycerol-3-phosphate O-acyltransferase, EC 2.3.1.15
   Glycerol 3-phosphate + H+ + fa3coa,Iso-C15:0 CoA Isopentadecanoyl-CoA => 1-isopentadecanoyl-sn-glycerol 3-phosphate (13-methyl-tetradecanoyl, iso-C15) + CoA  (cytoplasm)
   Genes: ERR1022407.contigs.RAST.CDS.1743 and ERR1022407.contigs.RAST.CDS.738

88. isopentadecanoyl-1-acylglycerol-3-phosphate O-acyltransferase, EC 2.3.1.51
   1-isopentadecanoyl-sn-glycerol 3-phosphate (13-methyl-tetradecanoyl, iso-C15) + fa3coa,Iso-C15:0 CoA Isopentadecanoyl-CoA => CoA + H+ + 1,2-diisopentadecanoyl-sn-glycerol 3-phosphate (13-methyl-tetradecanoyl, iso-C15)  (cytoplasm)
   Genes: ERR1022407.contigs.RAST.CDS.2215

89. isopentadecanoyl-phosphatidate cytidylyltransferase, EC 2.7.7.41
   CTP + H+ + 1,2-diisopentadecanoyl-sn-glycerol 3-phosphate (13-methyl-tetradecanoyl, iso-C15) => CDP-1,2-diisopentadecanoylglycerol (13-methyl-tetradecanoyl, iso-C15) + Diphosphate  (cytoplasm)
   Genes: ERR1022407.contigs.RAST.CDS.1726

90. isopentadecanoyl-CDPdiacylglycerolsn-glycerol-3-phosphate 3-phosphatidyltransferase, EC 2.7.8.5
   CDP-1,2-diisopentadecanoylglycerol (13-methyl-tetradecanoyl, iso-C15) + Glycerol 3-phosphate => CMP + H+ + Phosphatidylglycerophosphate (13-methyltetradecanoyl, iso-C15)  (cytoplasm)
   Genes: ERR1022407.contigs.RAST.CDS.2775 or ERR1022407.contigs.RAST.CDS.283

91. isopentadecanoyl-Phosphatidylglycerophosphate phosphohydrolase, EC 3.1.3.27
   H2O + Phosphatidylglycerophosphate (13-methyltetradecanoyl, iso-C15) => Phosphatidylglycerol (13-methyltetradecanoyl, iso-C15) + phosphate  (cytoplasm)
   Genes: ERR1022407.contigs.RAST.CDS.1349

92. isohexadecanoyl-glycerol-3-phosphate O-acyltransferase, EC 2.3.1.15
   Glycerol 3-phosphate + H+ + fa6coa,Iso-C16:0 CoA Isohexadecanoyl-CoA => 1-isohexadecanoyl-sn-glycerol 3-phosphate (14-methyl-pentadecanoyl, iso-C16) + CoA  (cytoplasm)
   Genes: ERR1022407.contigs.RAST.CDS.738 and ERR1022407.contigs.RAST.CDS.1743

93. isohexadecanoyl-1-acylglycerol-3-phosphate O-acyltransferase, EC 2.3.1.51
   1-isohexadecanoyl-sn-glycerol 3-phosphate (14-methyl-pentadecanoyl, iso-C16) + fa6coa,Iso-C16:0 CoA Isohexadecanoyl-CoA => CoA + H+ + 1,2-diisohexadecanoyl-sn-glycerol 3-phosphate (14-methyl-pentadecanoyl, iso-C16)  (cytoplasm)
   Genes: ERR1022407.contigs.RAST.CDS.2215

94. isohexadecanoyl-phosphatidate cytidylyltransferase, EC 2.7.7.41
   CTP + H+ + 1,2-diisohexadecanoyl-sn-glycerol 3-phosphate (14-methyl-pentadecanoyl, iso-C16) => CDP-1,2-diisohexadecanoylglycerol (14-methyl-pentadecanoyl, iso-C16) + Diphosphate  (cytoplasm)
   Genes: ERR1022407.contigs.RAST.CDS.1726

95. isohexadecanoyl-CDPdiacylglycerolsn-glycerol-3-phosphate 3-phosphatidyltransferase, EC 2.7.8.5
   CDP-1,2-diisohexadecanoylglycerol (14-methyl-pentadecanoyl, iso-C16) + Glycerol 3-phosphate => CMP + H+ + Phosphatidylglycerophosphate (14-methylpentadecanoyl, iso-C16)  (cytoplasm)
   Genes: ERR1022407.contigs.RAST.CDS.283 or ERR1022407.contigs.RAST.CDS.2775

96. isohexadecanoyl-Phosphatidylglycerophosphate phosphohydrolase, EC 3.1.3.27
   H2O + Phosphatidylglycerophosphate (14-methylpentadecanoyl, iso-C16) => Phosphatidylglycerol (14-methylpentadecanoyl, iso-C16) + phosphate  (cytoplasm)
   Genes: ERR1022407.contigs.RAST.CDS.1349

97. isoheptadecanoyl-glycerol-3-phosphate O-acyltransferase, EC 2.3.1.15
   Glycerol 3-phosphate + fa11coa, Iso-C17:0 CoA Isoheptadecanoyl-CoA => 1-isoheptadecanoyl-sn-glycerol 3-phosphate (15-methyl-hexadecanoyl, iso-C17) + CoA  (cytoplasm)
   Genes: ERR1022407.contigs.RAST.CDS.738 and ERR1022407.contigs.RAST.CDS.1743

98. isoheptadecanoyl-1-acylglycerol-3-phosphate O-acyltransferase, EC 2.3.1.51
   1-isoheptadecanoyl-sn-glycerol 3-phosphate (15-methyl-hexadecanoyl, iso-C17) + fa11coa, Iso-C17:0 CoA Isoheptadecanoyl-CoA => CoA + 1,2-diisoheptadecanoyl-sn-glycerol 3-phosphate (15-methyl-hexadecanoyl, iso-C17)  (cytoplasm)
   Genes: ERR1022407.contigs.RAST.CDS.2215

99. isoheptadecanoyl-phosphatidate cytidylyltransferase, EC 2.7.7.41
   CTP + H+ + 1,2-diisoheptadecanoyl-sn-glycerol 3-phosphate (15-methyl-hexadecanoyl, iso-C17) => CDP-1,2-diisoheptadecanoylglycerol (15-methyl-hexadecanoyl, iso-C17) + Diphosphate  (cytoplasm)
   Genes: ERR1022407.contigs.RAST.CDS.1726

100. isoheptadecanoyl-CDPdiacylglycerolsn-glycerol-3-phosphate 3-phosphatidyltransferase, EC 2.7.8.5
   CDP-1,2-diisoheptadecanoylglycerol (15-methyl-hexadecanoyl, iso-C17) + Glycerol 3-phosphate => CMP + H+ + Phosphatidylglycerophosphate (15-methyl-hexadecanoyl, iso-C17)  (cytoplasm)
   Genes: ERR1022407.contigs.RAST.CDS.283 or ERR1022407.contigs.RAST.CDS.2775

101. isoheptadecanoyl-Phosphatidylglycerophosphate phosphohydrolase, EC 3.1.3.27
   H2O + Phosphatidylglycerophosphate (15-methyl-hexadecanoyl, iso-C17) => Phosphatidylglycerol (15-methyl-hexadecanoyl, iso-C17) + phosphate  (cytoplasm)
   Genes: ERR1022407.contigs.RAST.CDS.1349

102. isoheptadecanoyl-CDPdiacylglycerol-serine O-phosphatidyltransferase, EC 2.7.8.8
   CDP-1,2-diisoheptadecanoylglycerol (15-methyl-hexadecanoyl, iso-C17) + L-serine => CMP + H+ + Phosphatidylserine (15-methyl-hexadecanoyl, iso-C17)  (cytoplasm)

103. isoheptadecanoyl-phosphatidylserine decarboxylase, EC 4.1.1.65
   H+ + Phosphatidylserine (15-methyl-hexadecanoyl, iso-C17) => CO2 + Phosphatidylethanolamine (15-methyl-hexadecanoyl, iso-C17)  (cytoplasm)

104. glycerol-3-phosphate cytidylyltransferase, EC 2.7.7.39
   CTP + Glycerol 3-phosphate + H+ => CDPglycerol + Diphosphate  (cytoplasm)

105. Glycerol-3-Phosphate Dehydrogenase (NAD), EC 1.1.1.94
   Glycerol 3-phosphate + NAD+ <=> Dihydroxyacetone phosphate + H+ + NADH  (cytoplasm)
   Genes: ERR1022407.contigs.RAST.CDS.1744

106. Alkaline Phosphatase, EC 3.1.3.1
   Dihydroxyacetone phosphate + H2O => glycerone + phosphate  (cytoplasm)
   Genes: ERR1022407.contigs.RAST.CDS.1621

107. dihydroxyacetone kinase, EC 2.7.1.29
   ATP + glycerone => ADP + Dihydroxyacetone phosphate + H+  (cytoplasm)
   Genes: ERR1022407.contigs.RAST.CDS.1108

108. glycerol-3-phosphate dehydrogenase (NADP), EC 1.1.1.94
   Glycerol 3-phosphate + NADP+ => Dihydroxyacetone phosphate + H+ + NADPH  (cytoplasm)
   Genes: ERR1022407.contigs.RAST.CDS.1744

109. apolipoprotein N acyl transferase, EC 2.3.1.-
   Acetyl-CoA + H2O + 2,3,4,5-Tetrahydrodipicolinate <=> N Acetyl L 2 amino 6 oxopimelate + CoA  (cytoplasm)
   Genes: ERR1022407.contigs.RAST.CDS.1403

110. Glycerophosphodiester Phosphodiesterase (Glycerophosphocholine), EC 3.1.4.2, 3.1.4.46
   sn-Glycero-3-phosphocholine + H2O => Choline + Glycerol 3-phosphate + H+  (cytoplasm)
   Genes: ERR1022407.contigs.RAST.CDS.424

111. Lysophospholipase L1 (2-acylglycerophosphoethanolamine, n-C12:0), EC 3.1.1.5
   1-Acyl-sn-glycero-3-phosphoethanolamine (n-C12:0) + H2O => laurate + sn-Glycero-3-phosphoethanolamine + H+  (cytoplasm)
   Genes: ERR1022407.contigs.RAST.CDS.2762

112. Glycerophosphodiester phosphodiesterase (Glycerophosphoethanolamine), EC 3.1.4.46
   sn-Glycero-3-phosphoethanolamine + H2O => Ethanolamine + Glycerol 3-phosphate + H+  (cytoplasm)
   Genes: ERR1022407.contigs.RAST.CDS.424

113. Lysophospholipase L1 (2-acylglycerophosphoethanolamine, n-C14:0), EC 3.1.1.5
   1-Acyl-sn-glycero-3-phosphoethanolamine (n-C14:0) + H2O => sn-Glycero-3-phosphoethanolamine + H+ + tetradecanoate (n-C14:0)  (cytoplasm)
   Genes: ERR1022407.contigs.RAST.CDS.2762

114. Lysophospholipase L1 (2-acylglycerophosphoethanolamine, n-C14:1), EC 3.1.1.5
   1-Acyl-sn-glycero-3-phosphoethanolamine (n-C14:1) + H2O => sn-Glycero-3-phosphoethanolamine + H+ + tetradecenoate (n-C14:1)  (cytoplasm)
   Genes: ERR1022407.contigs.RAST.CDS.2762

115. Lysophospholipase L1 (2-acylglycerophosphoethanolamine, n-C16:0), EC 3.1.1.5
   1-Acyl-sn-glycero-3-phosphoethanolamine (n-C16:0) + H2O => sn-Glycero-3-phosphoethanolamine + H+ + Hexadecanoate (n-C16:0)  (cytoplasm)
   Genes: ERR1022407.contigs.RAST.CDS.2762

116. Lysophospholipase L1 (2-acylglycerophosphoethanolamine, n-C16:1), EC 3.1.1.5
   1-Acyl-sn-glycero-3-phosphoethanolamine (n-C16:1) + H2O => sn-Glycero-3-phosphoethanolamine + H+ + Hexadecenoate (n-C16:1)  (cytoplasm)
   Genes: ERR1022407.contigs.RAST.CDS.2762

117. Lysophospholipase L1 (2-acylglycerophosphoethanolamine, n-C18:0), EC 3.1.1.5
   1-Acyl-sn-glycero-3-phosphoethanolamine (n-C18:0) + H2O => sn-Glycero-3-phosphoethanolamine + H+ + octadecanoate (n-C18:0)  (cytoplasm)
   Genes: ERR1022407.contigs.RAST.CDS.2762

118. Lysophospholipase L1 (2-acylglycerophosphoethanolamine, n-C18:1), EC 3.1.1.5
   1-Acyl-sn-glycero-3-phosphoethanolamine (n-C18:1) + H2O => sn-Glycero-3-phosphoethanolamine + H+ + octadecenoate (n-C18:1)  (cytoplasm)
   Genes: ERR1022407.contigs.RAST.CDS.2762

119. Lysophospholipase L1 (2-acylglycerophosphoglycerol, n-C12:0), EC 3.1.1.5
   1-Acyl-sn-glycero-3-phosphoglycerol (n-C12:0) + H2O => laurate + Glycerophosphoglycerol + H+  (cytoplasm)
   Genes: ERR1022407.contigs.RAST.CDS.2762

120. Glycerophosphodiester phosphodiesterase (Glycerophosphoglycerol), EC 3.1.4.46
   Glycerophosphoglycerol + H2O => Glycerol 3-phosphate + Glycerol + H+  (cytoplasm)
   Genes: ERR1022407.contigs.RAST.CDS.424

121. Lysophospholipase L1 (2-acylglycerophosphoglycerol, n-C14:0), EC 3.1.1.5
   1-Acyl-sn-glycero-3-phosphoglycerol (n-C14:0) + H2O => Glycerophosphoglycerol + H+ + tetradecanoate (n-C14:0)  (cytoplasm)
   Genes: ERR1022407.contigs.RAST.CDS.2762

122. Lysophospholipase L1 (2-acylglycerophosphoglycerol, n-C14:1), EC 3.1.1.5
   1-Acyl-sn-glycero-3-phosphoglycerol (n-C14:1) + H2O => Glycerophosphoglycerol + H+ + tetradecenoate (n-C14:1)  (cytoplasm)
   Genes: ERR1022407.contigs.RAST.CDS.2762

123. Lysophospholipase L1 (2-acylglycerophosphoglycerol, n-C16:0), EC 3.1.1.5
   1-Acyl-sn-glycero-3-phosphoglycerol (n-C16:0) + H2O => Glycerophosphoglycerol + H+ + Hexadecanoate (n-C16:0)  (cytoplasm)
   Genes: ERR1022407.contigs.RAST.CDS.2762

124. Lysophospholipase L1 (2-acylglycerophosphoglycerol, n-C16:1), EC 3.1.1.5
   1-Acyl-sn-glycero-3-phosphoglycerol (n-C16:1) + H2O => Glycerophosphoglycerol + H+ + Hexadecenoate (n-C16:1)  (cytoplasm)
   Genes: ERR1022407.contigs.RAST.CDS.2762

125. Lysophospholipase L1 (2-acylglycerophosphoglycerol, n-C18:0), EC 3.1.1.5
   1-Acyl-sn-glycero-3-phosphoglycerol (n-C18:0) + H2O => Glycerophosphoglycerol + H+ + octadecanoate (n-C18:0)  (cytoplasm)
   Genes: ERR1022407.contigs.RAST.CDS.2762

126. Lysophospholipase L1 (2-acylglycerophosphoglycerol, n-C18:1), EC 3.1.1.5
   1-Acyl-sn-glycero-3-phosphoglycerol (n-C18:1) + H2O => Glycerophosphoglycerol + H+ + octadecenoate (n-C18:1)  (cytoplasm)
   Genes: ERR1022407.contigs.RAST.CDS.2762

127. Lysophospholipase L2 (2-acylglycerophosphotidate, n-C12:0), EC 3.1.1.5
   2-dodecanoyl-sn-glycerol 3-phosphate + H2O => laurate + Glycerol 3-phosphate + 2 H+  (cytoplasm)
   Genes: ERR1022407.contigs.RAST.CDS.2762

128. Lysophospholipase L2 (2-acylglycerophosphotidate, n-C14:0), EC 3.1.1.5
   2-tetradecanoyl-sn-glycerol 3-phosphate + H2O => Glycerol 3-phosphate + 2 H+ + tetradecanoate (n-C14:0)  (cytoplasm)
   Genes: ERR1022407.contigs.RAST.CDS.2762

129. Lysophospholipase L2 (2-acylglycerophosphotidate, n-C14:1), EC 3.1.1.5
   2-tetradec-7-enoyl-sn-glycerol 3-phosphate + H2O => Glycerol 3-phosphate + 2 H+ + tetradecenoate (n-C14:1)  (cytoplasm)
   Genes: ERR1022407.contigs.RAST.CDS.2762

130. Lysophospholipase L2 (2-acylglycerophosphotidate, n-C16:0), EC 3.1.1.5
   2-hexadecanoyl-sn-glycerol 3-phosphate + H2O => Glycerol 3-phosphate + 2 H+ + Hexadecanoate (n-C16:0)  (cytoplasm)
   Genes: ERR1022407.contigs.RAST.CDS.2762

131. Lysophospholipase L2 (2-acylglycerophosphotidate, n-C16:1), EC 3.1.1.5
   2-hexadec-9-enoyl-sn-glycerol 3-phosphate + H2O => Glycerol 3-phosphate + 2 H+ + Hexadecenoate (n-C16:1)  (cytoplasm)
   Genes: ERR1022407.contigs.RAST.CDS.2762

132. Lysophospholipase L2 (2-acylglycerophosphotidate, n-C18:0), EC 3.1.1.5
   2-octadecanoyl-sn-glycerol 3-phosphate + H2O => Glycerol 3-phosphate + 2 H+ + octadecanoate (n-C18:0)  (cytoplasm)
   Genes: ERR1022407.contigs.RAST.CDS.2762

133. Lysophospholipase L2 (2-acylglycerophosphotidate, n-C18:1), EC 3.1.1.5
   2-octadec-11-enoyl-sn-glycerol 3-phosphate + H2O => Glycerol 3-phosphate + 2 H+ + octadecenoate (n-C18:1)  (cytoplasm)
   Genes: ERR1022407.contigs.RAST.CDS.2762

134. Lysophospholipase L2 (2-acylglycerophosphoethanolamine, n-C12:0), EC 3.1.1.5
   2-Acyl-sn-glycero-3-phosphoethanolamine (n-C12:0) + H2O => laurate + sn-Glycero-3-phosphoethanolamine + H+  (cytoplasm)
   Genes: ERR1022407.contigs.RAST.CDS.2762

135. Lysophospholipase L2 (2-acylglycerophosphoethanolamine, n-C14:0), EC 3.1.1.5
   2-Acyl-sn-glycero-3-phosphoethanolamine (n-C14:0) + H2O => sn-Glycero-3-phosphoethanolamine + H+ + tetradecanoate (n-C14:0)  (cytoplasm)
   Genes: ERR1022407.contigs.RAST.CDS.2762

136. Lysophospholipase L2 (2-acylglycerophosphoethanolamine, n-C14:1), EC 3.1.1.5
   2-Acyl-sn-glycero-3-phosphoethanolamine (n-C14:1) + H2O => sn-Glycero-3-phosphoethanolamine + H+ + tetradecenoate (n-C14:1)  (cytoplasm)
   Genes: ERR1022407.contigs.RAST.CDS.2762

137. Lysophospholipase L2 (2-acylglycerophosphoethanolamine, n-C16:0), EC 3.1.1.5
   2-Acyl-sn-glycero-3-phosphoethanolamine (n-C16:0) + H2O => sn-Glycero-3-phosphoethanolamine + H+ + Hexadecanoate (n-C16:0)  (cytoplasm)
   Genes: ERR1022407.contigs.RAST.CDS.2762

138. Lysophospholipase L2 (2-acylglycerophosphoethanolamine, n-C16:1), EC 3.1.1.5
   2-Acyl-sn-glycero-3-phosphoethanolamine (n-C16:1) + H2O => sn-Glycero-3-phosphoethanolamine + H+ + Hexadecenoate (n-C16:1)  (cytoplasm)
   Genes: ERR1022407.contigs.RAST.CDS.2762

139. Lysophospholipase L2 (2-acylglycerophosphoethanolamine, n-C18:0), EC 3.1.1.5
   2-Acyl-sn-glycero-3-phosphoethanolamine (n-C18:0) + H2O => sn-Glycero-3-phosphoethanolamine + H+ + octadecanoate (n-C18:0)  (cytoplasm)
   Genes: ERR1022407.contigs.RAST.CDS.2762

140. Lysophospholipase L2 (2-acylglycerophosphoethanolamine, n-C18:1), EC 3.1.1.5
   2-Acyl-sn-glycero-3-phosphoethanolamine (n-C18:1) + H2O => sn-Glycero-3-phosphoethanolamine + H+ + octadecenoate (n-C18:1)  (cytoplasm)
   Genes: ERR1022407.contigs.RAST.CDS.2762

141. Lysophospholipase L2 (2-acylglycerophosphoglycerol, n-C12:0), EC 3.1.1.5
   2-Acyl-sn-glycero-3-phosphoglycerol (n-C12:0) + H2O => laurate + Glycerophosphoglycerol + H+  (cytoplasm)
   Genes: ERR1022407.contigs.RAST.CDS.2762

142. Lysophospholipase L2 (2-acylglycerophosphoglycerol, n-C14:0), EC 3.1.1.5
   2-Acyl-sn-glycero-3-phosphoglycerol (n-C14:0) + H2O => Glycerophosphoglycerol + H+ + tetradecanoate (n-C14:0)  (cytoplasm)
   Genes: ERR1022407.contigs.RAST.CDS.2762

143. Lysophospholipase L2 (2-acylglycerophosphoglycerol, n-C14:1), EC 3.1.1.5
   2-Acyl-sn-glycero-3-phosphoglycerol (n-C14:1) + H2O => Glycerophosphoglycerol + H+ + tetradecenoate (n-C14:1)  (cytoplasm)
   Genes: ERR1022407.contigs.RAST.CDS.2762

144. Lysophospholipase L2 (2-acylglycerophosphoglycerol, n-C16:0), EC 3.1.1.5
   2-Acyl-sn-glycero-3-phosphoglycerol (n-C16:0) + H2O => Glycerophosphoglycerol + H+ + Hexadecanoate (n-C16:0)  (cytoplasm)
   Genes: ERR1022407.contigs.RAST.CDS.2762

145. Lysophospholipase L2 (2-acylglycerophosphoglycerol, n-C16:1), EC 3.1.1.5
   2-Acyl-sn-glycero-3-phosphoglycerol (n-C16:1) + H2O => Glycerophosphoglycerol + H+ + Hexadecenoate (n-C16:1)  (cytoplasm)
   Genes: ERR1022407.contigs.RAST.CDS.2762

146. Lysophospholipase L2 (2-acylglycerophosphoglycerol, n-C18:0), EC 3.1.1.5
   2-Acyl-sn-glycero-3-phosphoglycerol (n-C18:0) + H2O => Glycerophosphoglycerol + H+ + octadecanoate (n-C18:0)  (cytoplasm)
   Genes: ERR1022407.contigs.RAST.CDS.2762

147. Lysophospholipase L2 (2-acylglycerophosphoglycerol, n-C18:1), EC 3.1.1.5
   2-Acyl-sn-glycero-3-phosphoglycerol (n-C18:1) + H2O => Glycerophosphoglycerol + H+ + octadecenoate (n-C18:1)  (cytoplasm)
   Genes: ERR1022407.contigs.RAST.CDS.2762